# Metabolic pathways - Pseudoalteromonas sp. LC2018020214 (part 2 of 7)
KEGG pathway pslc01100
Organism: Pseudoalteromonas sp. LC2018020214 (Prokaryotes > Bacteria > other Gammaproteobacteria > Pseudoalteromonas)
Genes are placed on KEGG's reference pathway by orthology. The organism may not use every step.

## Histidine biosynthesis, PRPP => histidine (module M00026, complete in this genome)
3) Phosphoribosyl-AMP <=> 5-(5-Phospho-D-ribosylaminoformimino)-1-(5-phosphoribosyl)-imidazole-4-carboxamide. Phosphoribosyl-AMP + H2O <=> 5-(5-Phospho-D-ribosylaminoformimino)-1-(5-phosphoribosyl)-imidazole-4-carboxamide (R04037, EC 3.5.4.19). Catalysed by phosphoribosyl-AMP cyclohydrolase / phosphoribosyl-ATP pyrophosphohydrolase: JG479_17140.
4) 5-(5-Phospho-D-ribosylaminoformimino)-1-(5-phosphoribosyl)-imidazole-4-carboxamide <=> N-(5'-Phospho-D-1'-ribulosylformimino)-5-amino-1-(5''-phospho-D-ribosyl)-4-imidazolecarboxamide (R04640, EC 5.3.1.16). Catalysed by phosphoribosylformimino-5-aminoimidazole carboxamide ribotide isomerase: JG479_17130.
5) N-(5'-Phospho-D-1'-ribulosylformimino)-5-amino-1-(5''-phospho-D-ribosyl)-4-imidazolecarboxamide <=> D-erythro-1-(Imidazol-4-yl)glycerol 3-phosphate. N-(5'-Phospho-D-1'-ribulosylformimino)-5-amino-1-(5''-phospho-D-ribosyl)-4-imidazolecarboxamide + L-Glutamine <=> D-erythro-1-(Imidazol-4-yl)glycerol 3-phosphate + 1-(5'-Phosphoribosyl)-5-amino-4-imidazolecarboxamide + L-Glutamate (R04558, EC 4.3.2.10). Catalysed by imidazole glycerol-phosphate synthase subunit HisF: hisF (JG479_17135); imidazole glycerol-phosphate synthase subunit HisH: hisH (JG479_17125).
6) D-erythro-1-(Imidazol-4-yl)glycerol 3-phosphate <=> 3-(Imidazol-4-yl)-2-oxopropyl phosphate. D-erythro-1-(Imidazol-4-yl)glycerol 3-phosphate <=> 3-(Imidazol-4-yl)-2-oxopropyl phosphate + H2O (R03457, EC 4.2.1.19). Catalysed by imidazoleglycerol-phosphate dehydratase / histidinol-phosphatase: hisB (JG479_17120).
7) 3-(Imidazol-4-yl)-2-oxopropyl phosphate <=> L-Histidinol phosphate. L-Histidinol phosphate + 2-Oxoglutarate <=> 3-(Imidazol-4-yl)-2-oxopropyl phosphate + L-Glutamate (R03243, EC 2.6.1.9). Catalysed by histidinol-phosphate aminotransferase: hisC (JG479_17115).
8) L-Histidinol phosphate <=> L-Histidinol. L-Histidinol phosphate + H2O <=> L-Histidinol + Orthophosphate (R03013, EC 3.1.3.15). Catalysed by imidazoleglycerol-phosphate dehydratase / histidinol-phosphatase: hisB.
9) L-Histidinol <=> L-Histidinal. L-Histidinol + NAD+ <=> L-Histidinal + NADH + H+ (R03012, EC 1.1.1.23). Catalysed by histidinol dehydrogenase: hisD (JG479_17110).
10) L-Histidinal <=> L-Histidine. L-Histidinal + H2O + NAD+ <=> L-Histidine + NADH + H+ (R01163, EC 1.1.1.23). Catalysed by histidinol dehydrogenase: hisD.

## Lysine biosynthesis, succinyl-DAP pathway, aspartate => lysine (module M00016, complete in this genome)
1) L-Aspartate <=> 4-Phospho-L-aspartate. ATP + L-Aspartate <=> ADP + 4-Phospho-L-aspartate (R00480, EC 2.7.2.4). Catalysed by aspartate kinase: lysC (JG479_09620), JG479_13515; bifunctional aspartokinase / homoserine dehydrogenase 1: thrA (JG479_12875); bifunctional aspartokinase / homoserine dehydrogenase 2: metL (JG479_01770).
2) 4-Phospho-L-aspartate <=> L-Aspartate 4-semialdehyde. L-Aspartate 4-semialdehyde + Orthophosphate + NADP+ <=> 4-Phospho-L-aspartate + NADPH + H+ (R02291, EC 1.2.1.11). Catalysed by aspartate-semialdehyde dehydrogenase: JG479_04975, asd (JG479_16915).
3) L-Aspartate 4-semialdehyde <=> (2S,4S)-4-Hydroxy-2,3,4,5-tetrahydrodipicolinate. L-Aspartate 4-semialdehyde + Pyruvate <=> (2S,4S)-4-Hydroxy-2,3,4,5-tetrahydrodipicolinate + H2O (R10147, EC 4.3.3.7). Catalysed by 4-hydroxy-tetrahydrodipicolinate synthase: JG479_00860, JG479_06165, dapA (JG479_17560).
4) (2S,4S)-4-Hydroxy-2,3,4,5-tetrahydrodipicolinate <=> 2,3,4,5-Tetrahydrodipicolinate. 2,3,4,5-Tetrahydrodipicolinate + NAD+ + H2O <=> (2S,4S)-4-Hydroxy-2,3,4,5-tetrahydrodipicolinate + NADH + H+ (R04198, EC 1.17.1.8). Catalysed by 4-hydroxy-tetrahydrodipicolinate reductase: dapB (JG479_09740). Alternatively: 2,3,4,5-Tetrahydrodipicolinate + NADP+ + H2O <=> (2S,4S)-4-Hydroxy-2,3,4,5-tetrahydrodipicolinate + NADPH + H+ (R04199, EC 1.17.1.8). Catalysed by 4-hydroxy-tetrahydrodipicolinate reductase: dapB.
5) 2,3,4,5-Tetrahydrodipicolinate <=> N-Succinyl-2-L-amino-6-oxoheptanedioate. Succinyl-CoA + 2,3,4,5-Tetrahydrodipicolinate + H2O <=> CoA + N-Succinyl-2-L-amino-6-oxoheptanedioate (R04365, EC 2.3.1.117). Catalysed by 2,3,4,5-tetrahydropyridine-2,6-dicarboxylate N-succinyltransferase: JG479_00855, dapD (JG479_05190).
6) N-Succinyl-2-L-amino-6-oxoheptanedioate <=> N-Succinyl-LL-2,6-diaminoheptanedioate. N-Succinyl-LL-2,6-diaminoheptanedioate + 2-Oxoglutarate <=> N-Succinyl-2-L-amino-6-oxoheptanedioate + L-Glutamate (R04475, EC 2.6.1.17). Catalysed by acetylornithine/N-succinyldiaminopimelate aminotransferase: JG479_01120, JG479_17470.
7) N-Succinyl-LL-2,6-diaminoheptanedioate <=> LL-2,6-Diaminoheptanedioate. N-Succinyl-LL-2,6-diaminoheptanedioate + H2O <=> Succinate + LL-2,6-Diaminoheptanedioate (R02734, EC 3.5.1.18). Catalysed by succinyl-diaminopimelate desuccinylase: dapE (JG479_06910).
8) LL-2,6-Diaminoheptanedioate <=> meso-2,6-Diaminoheptanedioate (R02735, EC 5.1.1.7). Catalysed by diaminopimelate epimerase: dapF (JG479_16025).
9) meso-2,6-Diaminoheptanedioate <=> L-Lysine. meso-2,6-Diaminoheptanedioate <=> L-Lysine + CO2 (R00451, EC 4.1.1.20). Catalysed by diaminopimelate decarboxylase: JG479_00850, lysA (JG479_16020).

## Riboflavin biosynthesis, plants and bacteria, GTP => riboflavin/FMN/FAD (module M00125, complete in this genome)
1) GTP <=> 2,5-Diamino-6-(5-phospho-D-ribosylamino)pyrimidin-4(3H)-one. GTP + 4 H2O <=> Formate + 2,5-Diamino-6-(5-phospho-D-ribosylamino)pyrimidin-4(3H)-one + 2 Orthophosphate (R00425, EC 3.5.4.25). Catalysed by GTP cyclohydrolase II: JG479_13535; 3,4-dihydroxy 2-butanone 4-phosphate synthase / GTP cyclohydrolase II: ribB (JG479_12840).
2) 2,5-Diamino-6-(5-phospho-D-ribosylamino)pyrimidin-4(3H)-one <=> 5-Amino-6-(5'-phosphoribosylamino)uracil. 2,5-Diamino-6-(5-phospho-D-ribosylamino)pyrimidin-4(3H)-one + H2O <=> 5-Amino-6-(5'-phosphoribosylamino)uracil + Ammonia (R03459, EC 3.5.4.26). Catalysed by diaminohydroxyphosphoribosylaminopyrimidine deaminase / 5-amino-6-(5-phosphoribosylamino)uracil reductase: ribD (JG479_12850).
3) 5-Amino-6-(5'-phosphoribosylamino)uracil <=> 5-Amino-6-(5'-phospho-D-ribitylamino)uracil. 5-Amino-6-(5'-phospho-D-ribitylamino)uracil + NADP+ <=> 5-Amino-6-(5'-phosphoribosylamino)uracil + NADPH + H+ (R03458, EC 1.1.1.193). Catalysed by diaminohydroxyphosphoribosylaminopyrimidine deaminase / 5-amino-6-(5-phosphoribosylamino)uracil reductase: ribD.
4) 5-Amino-6-(5'-phospho-D-ribitylamino)uracil <=> 5-Amino-6-(1-D-ribitylamino)uracil. 5-Amino-6-(5'-phospho-D-ribitylamino)uracil + H2O <=> 5-Amino-6-(1-D-ribitylamino)uracil + Orthophosphate (R07280, EC 3.1.3.104). Catalysed by FMN hydrolase / 5-amino-6-(5-phospho-D-ribitylamino)uracil phosphatase: JG479_16040.
5) New starting compound: D-Ribulose 5-phosphate <=> L-3,4-Dihydroxybutan-2-one 4-phosphate. D-Ribulose 5-phosphate <=> L-3,4-Dihydroxybutan-2-one 4-phosphate + Formate (R07281, EC 4.1.99.12). Catalysed by 3,4-dihydroxy 2-butanone 4-phosphate synthase: ribB (JG479_09715); 3,4-dihydroxy 2-butanone 4-phosphate synthase / GTP cyclohydrolase II: ribB.
6) 5-Amino-6-(1-D-ribitylamino)uracil + L-3,4-Dihydroxybutan-2-one 4-phosphate <=> 6,7-Dimethyl-8-(D-ribityl)lumazine. 5-Amino-6-(1-D-ribitylamino)uracil + L-3,4-Dihydroxybutan-2-one 4-phosphate <=> 6,7-Dimethyl-8-(D-ribityl)lumazine + 2 H2O + Orthophosphate (R04457, EC 2.5.1.78). Catalysed by 6,7-dimethyl-8-ribityllumazine synthase: ribE (JG479_12835).
7) 6,7-Dimethyl-8-(D-ribityl)lumazine <=> Riboflavin. 2 6,7-Dimethyl-8-(D-ribityl)lumazine <=> Riboflavin + 5-Amino-6-(1-D-ribitylamino)uracil (R00066, EC 2.5.1.9). Catalysed by riboflavin synthase: JG479_08805, JG479_12845.
8) Riboflavin <=> FMN. ATP + Riboflavin <=> ADP + FMN (R00549, EC 2.7.1.26). Catalysed by riboflavin kinase / FMN adenylyltransferase: ribF (JG479_11610).
9) FMN <=> FAD. ATP + FMN <=> Diphosphate + FAD (R00161, EC 2.7.7.2). Catalysed by riboflavin kinase / FMN adenylyltransferase: ribF.

## Leucine degradation, leucine => acetoacetate + acetyl-CoA (module M00036, complete in this genome)
1) L-Leucine <=> 4-Methyl-2-oxopentanoate. L-Leucine + 2-Oxoglutarate <=> 4-Methyl-2-oxopentanoate + L-Glutamate (R01090, EC 2.6.1.42). Catalysed by branched-chain amino acid aminotransferase: JG479_09345.
2) 4-Methyl-2-oxopentanoate + Enzyme N6-(lipoyl)lysine => [Dihydrolipoyllysine-residue (2-methylpropanoyl)transferase] S-(3-methylbutanoyl)dihydrolipoyllysine. 4-Methyl-2-oxopentanoate + Thiamin diphosphate <=> 3-Methyl-1-hydroxybutyl-ThPP + CO2 (R07601, EC 1.2.4.4). Catalysed by 2-oxoisovalerate dehydrogenase E1 component subunit alpha: JG479_08275; 2-oxoisovalerate dehydrogenase E1 component subunit beta: JG479_08270. Then: 3-Methyl-1-hydroxybutyl-ThPP + Enzyme N6-(lipoyl)lysine <=> [Dihydrolipoyllysine-residue (2-methylpropanoyl)transferase] S-(3-methylbutanoyl)dihydrolipoyllysine + Thiamin diphosphate (R07602, EC 1.2.4.4). Catalysed by 2-oxoisovalerate dehydrogenase E1 component subunit alpha: JG479_08275; 2-oxoisovalerate dehydrogenase E1 component subunit beta: JG479_08270.
3) [Dihydrolipoyllysine-residue (2-methylpropanoyl)transferase] S-(3-methylbutanoyl)dihydrolipoyllysine <=> 3-Methylbutanoyl-CoA + Enzyme N6-(dihydrolipoyl)lysine. 3-Methylbutanoyl-CoA + Enzyme N6-(dihydrolipoyl)lysine <=> CoA + [Dihydrolipoyllysine-residue (2-methylpropanoyl)transferase] S-(3-methylbutanoyl)dihydrolipoyllysine (R04097, EC 2.3.1.168). Catalysed by 2-oxoisovalerate dehydrogenase E2 component (dihydrolipoyl transacylase): JG479_08265.
4) Enzyme N6-(dihydrolipoyl)lysine <=> Enzyme N6-(lipoyl)lysine. Reaction R07618 (JG479_04340, lpdA), as in step 6 of module M00009.
5) From the product of step 3: 3-Methylbutanoyl-CoA <=> 3-Methylcrotonyl-CoA. 3-Methylbutanoyl-CoA + FAD <=> 3-Methylcrotonyl-CoA + FADH2 (R04095, EC 1.3.8.4). Catalysed by isovaleryl-CoA dehydrogenase: JG479_07600.
6) 3-Methylcrotonyl-CoA <=> 3-Methylglutaconyl-CoA. ATP + 3-Methylcrotonyl-CoA + HCO3- <=> ADP + Orthophosphate + 3-Methylglutaconyl-CoA (R04138, EC 6.4.1.4). Catalysed by 3-methylcrotonyl-CoA carboxylase alpha subunit: JG479_07585; 3-methylcrotonyl-CoA carboxylase beta subunit: JG479_07595.
7) 3-Methylglutaconyl-CoA <=> (S)-3-Hydroxy-3-methylglutaryl-CoA. (S)-3-Hydroxy-3-methylglutaryl-CoA <=> 3-Methylglutaconyl-CoA + H2O (R02085, EC 4.2.1.18). Catalysed by methylglutaconyl-CoA hydratase: JG479_07590.
8) (S)-3-Hydroxy-3-methylglutaryl-CoA <=> Acetoacetate. (S)-3-Hydroxy-3-methylglutaryl-CoA <=> Acetyl-CoA + Acetoacetate (R01360, EC 4.1.3.4). Catalysed by hydroxymethylglutaryl-CoA lyase: JG479_07580.

## Ubiquinone biosynthesis, prokaryotes, chorismate (+ polyprenyl-PP) => ubiquinol (module M00117, complete in this genome)
1) Chorismate <=> 4-Hydroxybenzoate. 4-Hydroxybenzoate + Pyruvate <=> Chorismate (R01302, EC 4.1.3.40). Catalysed by chorismate lyase: JG479_12625.
2) 4-Hydroxybenzoate + all-trans-Polyprenyl diphosphate <=> 4-Hydroxy-3-polyprenylbenzoate. all-trans-Polyprenyl diphosphate + 4-Hydroxybenzoate <=> 4-Hydroxy-3-polyprenylbenzoate + Diphosphate (R05000, EC 2.5.1.39). Catalysed by 4-hydroxybenzoate polyprenyltransferase: ubiA (JG479_12620).
3) 4-Hydroxy-3-polyprenylbenzoate <=> 2-Polyprenylphenol. 2-Polyprenylphenol + CO2 <=> 4-Hydroxy-3-polyprenylbenzoate (R04985, EC 4.1.1.98). Catalysed by 4-hydroxy-3-polyprenylbenzoate decarboxylase: ubiD (JG479_15960); flavin prenyltransferase: JG479_12555.
4) 2-Polyprenylphenol <=> 2-Polyprenyl-6-hydroxyphenol. 2-Polyprenylphenol + NADPH + H+ + Oxygen <=> 2-Polyprenyl-6-hydroxyphenol + NADP+ + H2O (R08768, EC 1.14.13.240). Catalysed by 2-polyprenylphenol 6-hydroxylase: JG479_13330.
5) 2-Polyprenyl-6-hydroxyphenol <=> 2-Polyprenyl-6-methoxyphenol. 2-Polyprenyl-6-hydroxyphenol + S-Adenosyl-L-methionine <=> 2-Polyprenyl-6-methoxyphenol + S-Adenosyl-L-homocysteine (R08769, EC 2.1.1.222). Catalysed by 2-polyprenyl-6-hydroxyphenyl methylase / 3-demethylubiquinone-9 3-methyltransferase: ubiG (JG479_07430).
6) 2-Polyprenyl-6-methoxyphenol <=> 2-Methoxy-6-all-trans-polyprenyl-1,4-benzoquinol. 2-Polyprenyl-6-methoxyphenol + Oxygen <=> 2-Methoxy-6-all-trans-polyprenyl-1,4-benzoquinol + H2O (R12658, EC 1.14.13.-). Catalysed by 2-octaprenyl-6-methoxyphenol hydroxylase: ubiH (JG479_13335).
7) 2-Methoxy-6-all-trans-polyprenyl-1,4-benzoquinol <=> 5-Methoxy-2-methyl-3-(all-trans-polyprenyl)benzene-1,4-diol. S-Adenosyl-L-methionine + 2-Methoxy-6-all-trans-polyprenyl-1,4-benzoquinol <=> S-Adenosyl-L-homocysteine + 5-Methoxy-2-methyl-3-(all-trans-polyprenyl)benzene-1,4-diol (R09737, EC 2.1.1.201). Catalysed by demethylmenaquinone methyltransferase / 2-methoxy-6-polyprenyl-1,4-benzoquinol methylase: ubiE (JG479_00500).
8) 5-Methoxy-2-methyl-3-(all-trans-polyprenyl)benzene-1,4-diol <=> 3-Demethylubiquinol. 5-Methoxy-2-methyl-3-(all-trans-polyprenyl)benzene-1,4-diol + Reduced acceptor + Oxygen <=> 3-Demethylubiquinol + Acceptor + H2O (R12067, EC 1.14.99.60). Catalysed by 3-demethoxyubiquinol 3-hydroxylase: JG479_10825.
9) 3-Demethylubiquinol <=> Ubiquinol. S-Adenosyl-L-methionine + 3-Demethylubiquinol <=> S-Adenosyl-L-homocysteine + Ubiquinol (R12657, EC 2.1.1.64). Catalysed by 2-polyprenyl-6-hydroxyphenyl methylase / 3-demethylubiquinone-9 3-methyltransferase: ubiG.

## Deoxyribonucleotide biosynthesis, ADP/GDP/CDP/UDP => dATP/dGTP/dCTP/dUTP (module M00053, complete in this genome)
1) ADP <=> dADP. dADP + Thioredoxin disulfide + H2O <=> Thioredoxin + ADP (R02017, EC 1.17.4.1). Catalysed by ribonucleoside-diphosphate reductase alpha chain: nrdA (JG479_07420); ribonucleoside-diphosphate reductase beta chain: nrdB (JG479_07415).
2) dADP <=> dATP. ATP + dADP <=> ADP + dATP (R01137, EC 2.7.4.6). Catalysed by nucleoside-diphosphate kinase: ndk (JG479_19425).
3) New starting compound: GDP <=> dGDP. dGDP + Thioredoxin disulfide + H2O <=> GDP + Thioredoxin (R02019, EC 1.17.4.1). Catalysed by ribonucleoside-diphosphate reductase alpha chain: nrdA; ribonucleoside-diphosphate reductase beta chain: nrdB.
4) dGDP <=> dGTP. ATP + dGDP <=> ADP + dGTP (R01857, EC 2.7.4.6). Catalysed by nucleoside-diphosphate kinase: ndk.
5) New starting compound: CDP <=> dCDP. dCDP + Thioredoxin disulfide + H2O <=> Thioredoxin + CDP (R02024, EC 1.17.4.1). Catalysed by ribonucleoside-diphosphate reductase alpha chain: nrdA; ribonucleoside-diphosphate reductase beta chain: nrdB.
6) dCDP <=> dCTP. ATP + dCDP <=> ADP + dCTP (R02326, EC 2.7.4.6). Catalysed by nucleoside-diphosphate kinase: ndk.
7) New starting compound: UDP <=> dUDP. dUDP + Thioredoxin disulfide + H2O <=> Thioredoxin + UDP (R02018, EC 1.17.4.1). Catalysed by ribonucleoside-diphosphate reductase alpha chain: nrdA; ribonucleoside-diphosphate reductase beta chain: nrdB.
8) dUDP <=> dUTP. ATP + dUDP <=> ADP + dUTP (R02331, EC 2.7.4.6). Catalysed by nucleoside-diphosphate kinase: ndk.

## Gluconeogenesis, oxaloacetate => fructose-6P (module M00003, complete in this genome)
1) Oxaloacetate <=> Phosphoenolpyruvate. ATP + Oxaloacetate <=> ADP + Phosphoenolpyruvate + CO2 (R00341, EC 4.1.1.49). Catalysed by phosphoenolpyruvate carboxykinase (ATP): JG479_01315.
2) Phosphoenolpyruvate <=> 2-Phospho-D-glycerate. 2-Phospho-D-glycerate <=> Phosphoenolpyruvate + H2O (R00658, EC 4.2.1.11). Catalysed by enolase 1/2/3: eno (JG479_04260).
3) 2-Phospho-D-glycerate <=> 3-Phospho-D-glycerate (R01518, EC 5.4.2.12). Catalysed by 2,3-bisphosphoglycerate-independent phosphoglycerate mutase: gpmM (JG479_14445).
4) 3-Phospho-D-glycerate <=> 3-Phospho-D-glyceroyl phosphate. ATP + 3-Phospho-D-glycerate <=> ADP + 3-Phospho-D-glyceroyl phosphate (R01512, EC 2.7.2.3). Catalysed by phosphoglycerate kinase: JG479_12975.
5) 3-Phospho-D-glyceroyl phosphate <=> D-Glyceraldehyde 3-phosphate. D-Glyceraldehyde 3-phosphate + Orthophosphate + NAD+ <=> 3-Phospho-D-glyceroyl phosphate + NADH + H+ (R01061, EC 1.2.1.12). Catalysed by glyceraldehyde 3-phosphate dehydrogenase (phosphorylating): JG479_05935, gap (JG479_07080).
6) D-Glyceraldehyde 3-phosphate <=> Glycerone phosphate (R01015, EC 5.3.1.1). Catalysed by triosephosphate isomerase (TIM): JG479_04930.
7) Glycerone phosphate + D-Glyceraldehyde 3-phosphate <=> D-Fructose 1,6-bisphosphate. D-Fructose 1,6-bisphosphate <=> Glycerone phosphate + D-Glyceraldehyde 3-phosphate (R01068, EC 4.1.2.13). Catalysed by fructose-bisphosphate aldolase, class II: fbaA (JG479_10430), JG479_12970.
8) D-Fructose 1,6-bisphosphate <=> D-Fructose 6-phosphate. D-Fructose 1,6-bisphosphate + H2O <=> D-Fructose 6-phosphate + Orthophosphate (R00762, EC 3.1.3.11). Catalysed by fructose-1,6-bisphosphatase I: JG479_10425, JG479_14060.

## Siroheme biosynthesis, glutamyl-tRNA => siroheme (module M00846, complete in this genome)
1) L-Glutamyl-tRNA(Glu) <=> (S)-4-Amino-5-oxopentanoate. Reaction R04109 (hemA), as in step 2 of module M00121.
2) (S)-4-Amino-5-oxopentanoate <=> 5-Aminolevulinate. Reaction R02272 (hemL), as in step 3 of module M00121.
3) 5-Aminolevulinate <=> Porphobilinogen. Reaction R00036 (hemB), as in step 4 of module M00121.
4) Porphobilinogen <=> Hydroxymethylbilane. Reaction R00084 (hemC), as in step 5 of module M00121.
5) Hydroxymethylbilane <=> Uroporphyrinogen III. Reaction R03165 (JG479_15990), as in step 6 of module M00121.
6) Uroporphyrinogen III <=> Precorrin 2. 2 S-Adenosyl-L-methionine + Uroporphyrinogen III <=> 2 S-Adenosyl-L-homocysteine + Precorrin 2 (R03194, EC 2.1.1.107). Catalysed by uroporphyrin-III C-methyltransferase / precorrin-2 dehydrogenase / sirohydrochlorin ferrochelatase: cobA (JG479_01195); uroporphyrin-III C-methyltransferase: cobA (JG479_09110); uroporphyrinogen III methyltransferase / synthase: JG479_15990.
7) Precorrin 2 <=> Sirohydrochlorin. Precorrin 2 + NAD+ <=> Sirohydrochlorin + NADH + H+ (R03947, EC 1.3.1.76). Catalysed by uroporphyrin-III C-methyltransferase / precorrin-2 dehydrogenase / sirohydrochlorin ferrochelatase: cobA.
8) Sirohydrochlorin <=> Siroheme. Siroheme + 2 H+ <=> Fe2+ + Sirohydrochlorin (R02864, EC 4.99.1.4). Catalysed by uroporphyrin-III C-methyltransferase / precorrin-2 dehydrogenase / sirohydrochlorin ferrochelatase: cobA.

## Methylcitrate cycle (module M00982, complete in this genome)
1) Oxaloacetate + Propanoyl-CoA <=> 2-Methylcitrate. 2-Methylcitrate + CoA <=> Propanoyl-CoA + Oxaloacetate + H2O (R00931, EC 2.3.3.5). Catalysed by 2-methylcitrate synthase: prpC.
2) 2-Methylcitrate <=> 2-Methyl-trans-aconitate. 2-Methylcitrate <=> 2-Methyl-trans-aconitate + H2O (R11263, EC 4.2.1.117). Catalysed by 2-methylcitrate dehydratase (2-methyl-trans-aconitate forming): acnD (JG479_06650).
3) 2-Methyl-trans-aconitate <=> (Z)-But-2-ene-1,2,3-tricarboxylate (R11264, EC 5.3.3.-). Catalysed by 2-methylaconitate isomerase: prpF (JG479_06655).
4) (Z)-But-2-ene-1,2,3-tricarboxylate <=> (2S,3R)-3-Hydroxybutane-1,2,3-tricarboxylate. (2S,3R)-3-Hydroxybutane-1,2,3-tricarboxylate <=> (Z)-But-2-ene-1,2,3-tricarboxylate + H2O (R04425, EC 4.2.1.99). Catalysed by aconitate hydratase 2 / 2-methylisocitrate dehydratase: acnB; aconitate hydratase A / 2-methylisocitrate dehydratase: acnA.
5) (2S,3R)-3-Hydroxybutane-1,2,3-tricarboxylate <=> Succinate. (2S,3R)-3-Hydroxybutane-1,2,3-tricarboxylate <=> Pyruvate + Succinate (R00409, EC 4.1.3.30). Catalysed by isocitrate/methylisocitrate lyase: JG479_16585; methylisocitrate lyase: prpB (JG479_06640).
6) Succinate <=> Fumarate. Reaction R02164 (sdhA, JG479_08350, sdhC, sdhD), as in step 8 of module M00009.
7) Fumarate <=> (S)-Malate. Reaction R01082 (JG479_10045, JG479_00260), as in step 9 of module M00009.
8) (S)-Malate <=> Oxaloacetate. Reaction R00342 (mdh), as in step 10 of module M00009.

## Shikimate pathway, phosphoenolpyruvate + erythrose-4P => chorismate (module M00022, complete in this genome)
1) Phosphoenolpyruvate + D-Erythrose 4-phosphate <=> 2-Dehydro-3-deoxy-D-arabino-heptonate 7-phosphate. Phosphoenolpyruvate + D-Erythrose 4-phosphate + H2O <=> 2-Dehydro-3-deoxy-D-arabino-heptonate 7-phosphate + Orthophosphate (R01826, EC 2.5.1.54). Catalysed by 3-deoxy-7-phosphoheptulonate synthase: JG479_16760.
2) 2-Dehydro-3-deoxy-D-arabino-heptonate 7-phosphate <=> 3-Dehydroquinate. 2-Dehydro-3-deoxy-D-arabino-heptonate 7-phosphate <=> 3-Dehydroquinate + Orthophosphate (R03083, EC 4.2.3.4). Catalysed by 3-dehydroquinate synthase: aroB (JG479_01810).
3) 3-Dehydroquinate <=> 3-Dehydroshikimate. 3-Dehydroquinate <=> 3-Dehydroshikimate + H2O (R03084, EC 4.2.1.10). Catalysed by 3-dehydroquinate dehydratase II: aroQ (JG479_01020).
4) 3-Dehydroshikimate <=> Shikimate. Shikimate + NADP+ <=> 3-Dehydroshikimate + NADPH + H+ (R02413, EC 1.1.1.25). Catalysed by shikimate dehydrogenase: aroE (JG479_00155).
5) Shikimate <=> Shikimate 3-phosphate. ATP + Shikimate <=> ADP + Shikimate 3-phosphate (R02412, EC 2.7.1.71). Catalysed by shikimate kinase: aroK (JG479_01805).
6) Shikimate 3-phosphate <=> 5-O-(1-Carboxyvinyl)-3-phosphoshikimate. Phosphoenolpyruvate + Shikimate 3-phosphate <=> Orthophosphate + 5-O-(1-Carboxyvinyl)-3-phosphoshikimate (R03460, EC 2.5.1.19). Catalysed by 3-phosphoshikimate 1-carboxyvinyltransferase: aroA (JG479_07445).
7) 5-O-(1-Carboxyvinyl)-3-phosphoshikimate <=> Chorismate. 5-O-(1-Carboxyvinyl)-3-phosphoshikimate <=> Chorismate + Orthophosphate (R01714, EC 4.2.3.5). Catalysed by chorismate synthase: aroC (JG479_11230).

## Pyridoxal phosphate biosynthesis, erythrose-4P => pyridoxal-P (module M00124, complete in this genome)
1) D-Erythrose 4-phosphate <=> 4-Phospho-D-erythronate. D-Erythrose 4-phosphate + NAD+ + H2O <=> 4-Phospho-D-erythronate + NADH + H+ (R01825, EC 1.2.1.72). Catalysed by D-erythrose 4-phosphate dehydrogenase: epd (JG479_12980).
2) 4-Phospho-D-erythronate <=> 2-Oxo-3-hydroxy-4-phosphobutanoate. 4-Phospho-D-erythronate + NAD+ <=> 2-Oxo-3-hydroxy-4-phosphobutanoate + NADH + H+ (R04210, EC 1.1.1.290). Catalysed by erythronate-4-phosphate dehydrogenase: JG479_04970.
3) 2-Oxo-3-hydroxy-4-phosphobutanoate <=> O-Phospho-4-hydroxy-L-threonine. O-Phospho-4-hydroxy-L-threonine + 2-Oxoglutarate <=> 2-Oxo-3-hydroxy-4-phosphobutanoate + L-Glutamate (R05085, EC 2.6.1.52). Catalysed by phosphoserine aminotransferase: serC (JG479_07440).
4) O-Phospho-4-hydroxy-L-threonine <=> 2-Amino-3-oxo-4-phosphonooxybutyrate. O-Phospho-4-hydroxy-L-threonine + NAD+ <=> 2-Amino-3-oxo-4-phosphonooxybutyrate + NADH + H+ (R05681, EC 1.1.1.262). Catalysed by 4-hydroxythreonine-4-phosphate dehydrogenase: pdxA (JG479_02600).
5) 2-Amino-3-oxo-4-phosphonooxybutyrate <=> 3-Amino-2-oxopropyl phosphate. 2-Amino-3-oxo-4-phosphonooxybutyrate <=> 3-Amino-2-oxopropyl phosphate + CO2 (R07406, EC 1.1.1.262). Catalysed by 4-hydroxythreonine-4-phosphate dehydrogenase: pdxA.
6) 3-Amino-2-oxopropyl phosphate <=> Pyridoxine phosphate. 3-Amino-2-oxopropyl phosphate + 1-Deoxy-D-xylulose 5-phosphate <=> Pyridoxine phosphate + Orthophosphate + 2 H2O (R05838, EC 2.6.99.2). Catalysed by pyridoxine 5-phosphate synthase: pdxJ (JG479_04230).
7) Pyridoxine phosphate <=> Pyridoxal phosphate. Pyridoxine phosphate + Oxygen <=> Hydrogen peroxide + Pyridoxal phosphate (R00278, EC 1.4.3.5). Catalysed by pyridoxamine 5'-phosphate oxidase: pdxH (JG479_03930).

## UDP-MurNAc biosynthesis, Fru-6P => UDP-MurNAc (module M00995, complete in this genome)
1) D-Fructose 6-phosphate <=> D-Glucosamine 6-phosphate. L-Glutamine + D-Fructose 6-phosphate <=> L-Glutamate + D-Glucosamine 6-phosphate (R00768, EC 2.6.1.16). Catalysed by glutamine---fructose-6-phosphate transaminase (isomerizing): glmS (JG479_16410).
2) D-Glucosamine 6-phosphate <=> alpha-D-Glucosamine 1-phosphate. alpha-D-Glucosamine 1-phosphate <=> D-Glucosamine 6-phosphate (R02060, EC 5.4.2.10). Catalysed by phosphoglucosamine mutase: glmM (JG479_04925).
3) alpha-D-Glucosamine 1-phosphate <=> N-Acetyl-alpha-D-glucosamine 1-phosphate. Acetyl-CoA + alpha-D-Glucosamine 1-phosphate <=> CoA + N-Acetyl-alpha-D-glucosamine 1-phosphate (R05332, EC 2.3.1.157). Catalysed by bifunctional UDP-N-acetylglucosamine pyrophosphorylase / glucosamine-1-phosphate N-acetyltransferase: glmU (JG479_16460).
4) N-Acetyl-alpha-D-glucosamine 1-phosphate <=> UDP-N-acetyl-alpha-D-glucosamine. UTP + N-Acetyl-alpha-D-glucosamine 1-phosphate <=> Diphosphate + UDP-N-acetyl-alpha-D-glucosamine (R00416, EC 2.7.7.23). Catalysed by bifunctional UDP-N-acetylglucosamine pyrophosphorylase / glucosamine-1-phosphate N-acetyltransferase: glmU.
5) UDP-N-acetyl-alpha-D-glucosamine <=> UDP-N-acetyl-3-(1-carboxyvinyl)-D-glucosamine. Phosphoenolpyruvate + UDP-N-acetyl-alpha-D-glucosamine <=> UDP-N-acetyl-3-(1-carboxyvinyl)-D-glucosamine + Orthophosphate (R00660, EC 2.5.1.7). Catalysed by UDP-N-acetylglucosamine 1-carboxyvinyltransferase: murA (JG479_02970).
6) UDP-N-acetyl-3-(1-carboxyvinyl)-D-glucosamine <=> UDP-N-acetylmuramate. UDP-N-acetylmuramate + NAD+ <=> UDP-N-acetyl-3-(1-carboxyvinyl)-D-glucosamine + NADH + H+ (R03191, EC 1.3.1.98). Catalysed by UDP-N-acetylmuramate dehydrogenase: murB (JG479_00590). Alternatively: UDP-N-acetylmuramate + NADP+ <=> UDP-N-acetyl-3-(1-carboxyvinyl)-D-glucosamine + NADPH + H+ (R03192, EC 1.3.1.98). Catalysed by UDP-N-acetylmuramate dehydrogenase: murB.

## Tryptophan biosynthesis, chorismate => tryptophan (module M00023, complete in this genome)
1) Chorismate <=> Anthranilate. Chorismate + Ammonia <=> Anthranilate + Pyruvate + H2O (R00985, EC 4.1.3.27). Catalysed by anthranilate synthase component I: JG479_06720; anthranilate synthase component II: JG479_01110, JG479_06715. Alternatively: Chorismate + L-Glutamine <=> Anthranilate + Pyruvate + L-Glutamate (R00986, EC 4.1.3.27). Catalysed by anthranilate synthase component I: JG479_06720; anthranilate synthase component II: JG479_01110, JG479_06715.
2) Anthranilate <=> N-(5-Phospho-D-ribosyl)anthranilate. N-(5-Phospho-D-ribosyl)anthranilate + Diphosphate <=> Anthranilate + 5-Phospho-alpha-D-ribose 1-diphosphate (R01073, EC 2.4.2.18). Catalysed by anthranilate phosphoribosyltransferase: trpD (JG479_06710).
3) N-(5-Phospho-D-ribosyl)anthranilate <=> 1-(2-Carboxyphenylamino)-1-deoxy-D-ribulose 5-phosphate (R03509, EC 5.3.1.24). Catalysed by indole-3-glycerol phosphate synthase / phosphoribosylanthranilate isomerase: trpCF (JG479_06705).
4) 1-(2-Carboxyphenylamino)-1-deoxy-D-ribulose 5-phosphate <=> Indoleglycerol phosphate. 1-(2-Carboxyphenylamino)-1-deoxy-D-ribulose 5-phosphate <=> Indoleglycerol phosphate + CO2 + H2O (R03508, EC 4.1.1.48). Catalysed by indole-3-glycerol phosphate synthase / phosphoribosylanthranilate isomerase: trpCF.
5) Indoleglycerol phosphate <=> L-Tryptophan. L-Serine + Indoleglycerol phosphate <=> L-Tryptophan + D-Glyceraldehyde 3-phosphate + H2O (R02722, EC 4.2.1.20). Catalysed by tryptophan synthase alpha chain: trpA (JG479_06695); tryptophan synthase beta chain: trpB (JG479_06700).

## Glyoxylate cycle (module M00012, complete in this genome)
1) Acetyl-CoA + Oxaloacetate <=> Citrate. Reaction R00351 (JG479_08370, prpC), as in step 1 of module M00009.
2) Citrate <=> cis-Aconitate. Reaction R01325 (acnB, acnA), as in step 2 of module M00009.
3) cis-Aconitate <=> Isocitrate. Reaction R01900 (acnB, acnA), as in step 2 of module M00009.
4) Isocitrate <=> Glyoxylate. Isocitrate <=> Succinate + Glyoxylate (R00479, EC 4.1.3.1). Catalysed by isocitrate/methylisocitrate lyase: JG479_16585.
5) Acetyl-CoA + Glyoxylate <=> (S)-Malate. (S)-Malate + CoA <=> Acetyl-CoA + H2O + Glyoxylate (R00472, EC 2.3.3.9). Catalysed by malate synthase: JG479_16580.
6) (S)-Malate <=> Oxaloacetate. Reaction R00342 (mdh), as in step 10 of module M00009.

## Threonine biosynthesis, aspartate => homoserine => threonine (module M00018, complete in this genome)
1) L-Aspartate <=> 4-Phospho-L-aspartate. Reaction R00480 (lysC, JG479_13515, thrA, metL), as in step 1 of module M00016.
2) 4-Phospho-L-aspartate <=> L-Aspartate 4-semialdehyde. Reaction R02291 (JG479_04975, asd), as in step 2 of module M00016.
3) L-Aspartate 4-semialdehyde <=> L-Homoserine. L-Homoserine + NAD+ <=> L-Aspartate 4-semialdehyde + NADH + H+ (R01773, EC 1.1.1.3). Catalysed by bifunctional aspartokinase / homoserine dehydrogenase 1: thrA; bifunctional aspartokinase / homoserine dehydrogenase 2: metL. Alternatively: L-Homoserine + NADP+ <=> L-Aspartate 4-semialdehyde + NADPH + H+ (R01775, EC 1.1.1.3). Catalysed by bifunctional aspartokinase / homoserine dehydrogenase 1: thrA; bifunctional aspartokinase / homoserine dehydrogenase 2: metL.
4) L-Homoserine <=> O-Phospho-L-homoserine. ATP + L-Homoserine <=> ADP + O-Phospho-L-homoserine (R01771, EC 2.7.1.39). Catalysed by homoserine kinase: thrB (JG479_12870).
5) O-Phospho-L-homoserine <=> L-Threonine. O-Phospho-L-homoserine + H2O <=> L-Threonine + Orthophosphate (R01466, EC 4.2.3.1). Catalysed by threonine synthase: thrC (JG479_12865).

## Adenine ribonucleotide degradation, AMP => Urate (module M00958, complete in this genome)
1) AMP <=> IMP. Reaction R00181. No gene is listed for this step.
2) IMP <=> Inosine. IMP + H2O <=> Inosine + Orthophosphate (R01126, EC 3.1.3.5, 3.1.3.-). Catalysed by 5'/3'-nucleotidase: surE (JG479_12405); 5'-nucleotidase / UDP-sugar diphosphatase: JG479_11720, JG479_18000; GMP/IMP 5'-nucleotidase: yrfG (JG479_15100).
3) From the substrate of step 1: AMP <=> Adenosine. AMP + H2O <=> Adenosine + Orthophosphate (R00183, EC 3.1.3.5). Catalysed by 5'/3'-nucleotidase: surE; 5'-nucleotidase / UDP-sugar diphosphatase: JG479_11720, JG479_18000.
4) Adenosine <=> Inosine. Adenosine + H2O <=> Inosine + Ammonia (R01560, EC 3.5.4.4). Catalysed by adenosine deaminase: add (JG479_15975); purine-nucleoside/S-methyl-5'-thioadenosine phosphorylase / adenosine deaminase: pgeF (JG479_11525).
5) Inosine <=> Hypoxanthine. Inosine + Orthophosphate <=> Hypoxanthine + alpha-D-Ribose 1-phosphate (R01863, EC 2.4.2.1). Catalysed by purine-nucleoside phosphorylase: deoD (JG479_19780); purine-nucleoside/S-methyl-5'-thioadenosine phosphorylase / adenosine deaminase: pgeF; purine/pyrimidine-nucleoside phosphorylase: JG479_12495.
6) Hypoxanthine <=> Xanthine. Hypoxanthine + NAD+ + H2O <=> Xanthine + NADH + H+ (R01768, EC 1.17.1.4). Catalysed by xanthine dehydrogenase small subunit: xdhA (JG479_18995); xanthine dehydrogenase large subunit: xdhB (JG479_19000).
7) Xanthine <=> Urate. Xanthine + NAD+ + H2O <=> Urate + NADH + H+ (R02103, EC 1.17.1.4). Catalysed by xanthine dehydrogenase small subunit: xdhA; xanthine dehydrogenase large subunit: xdhB.

## Ornithine biosynthesis, glutamate => ornithine (module M00028, complete in this genome)
1) L-Glutamate <=> N-Acetyl-L-glutamate. Acetyl-CoA + L-Glutamate <=> CoA + N-Acetyl-L-glutamate (R00259, EC 2.3.1.1). Catalysed by argininosuccinate lyase / amino-acid N-acetyltransferase: argH (JG479_03990).
2) N-Acetyl-L-glutamate <=> N-Acetyl-L-glutamate 5-phosphate. ATP + N-Acetyl-L-glutamate <=> ADP + N-Acetyl-L-glutamate 5-phosphate (R02649, EC 2.7.2.8). Catalysed by acetylglutamate kinase: argB (JG479_03975).
3) N-Acetyl-L-glutamate 5-phosphate <=> N-Acetyl-L-glutamate 5-semialdehyde. N-Acetyl-L-glutamate 5-semialdehyde + Orthophosphate + NADP+ <=> N-Acetyl-L-glutamate 5-phosphate + NADPH + H+ (R03443, EC 1.2.1.38). Catalysed by N-acetyl-gamma-glutamyl-phosphate reductase: argC (JG479_03970).
4) N-Acetyl-L-glutamate 5-semialdehyde <=> N-Acetylornithine. N-Acetylornithine + 2-Oxoglutarate <=> N-Acetyl-L-glutamate 5-semialdehyde + L-Glutamate (R02283, EC 2.6.1.11). Catalysed by acetylornithine/N-succinyldiaminopimelate aminotransferase: JG479_01120, JG479_17470.
5) N-Acetylornithine <=> L-Ornithine. N-Acetylornithine + H2O <=> Acetate + L-Ornithine (R00669, EC 3.5.1.16). Catalysed by acetylornithine deacetylase: argE (JG479_03965).

## Guanine ribonucleotide biosynthesis, IMP => GDP,GTP (module M00050, complete in this genome)
1) IMP <=> Xanthosine 5'-phosphate. IMP + NAD+ + H2O <=> Xanthosine 5'-phosphate + NADH + H+ (R01130, EC 1.1.1.205). Catalysed by IMP dehydrogenase: guaB (JG479_03870).
2) Xanthosine 5'-phosphate <=> GMP. ATP + Xanthosine 5'-phosphate + Ammonia <=> AMP + Diphosphate + GMP (R01230, EC 6.3.5.2). Catalysed by GMP synthase (glutamine-hydrolysing): guaA (JG479_03875). Alternatively: ATP + Xanthosine 5'-phosphate + L-Glutamine + H2O <=> AMP + Diphosphate + GMP + L-Glutamate (R01231, EC 6.3.5.2). Catalysed by GMP synthase (glutamine-hydrolysing): guaA.
3) GMP <=> GDP. ATP + GMP <=> ADP + GDP (R00332, EC 2.7.4.8). Catalysed by guanylate kinase: gmk (JG479_00975).
4) GDP <=> GTP. ATP + GDP <=> ADP + GTP (R00330, EC 2.7.4.6). Catalysed by nucleoside-diphosphate kinase: ndk.

## Pyrimidine ribonucleotide biosynthesis, UMP => UDP/UTP,CDP/CTP (module M00052, complete in this genome)
1) UMP <=> UDP. ATP + UMP <=> ADP + UDP (R00158, EC 2.7.4.22). Catalysed by uridylate kinase: pyrH (JG479_05215).
2) UDP <=> UTP. ATP + UDP <=> ADP + UTP (R00156, EC 2.7.4.6). Catalysed by nucleoside-diphosphate kinase: ndk.
3) UTP <=> CTP. ATP + UTP + Ammonia <=> ADP + Orthophosphate + CTP (R00571, EC 6.3.4.2). Catalysed by CTP synthase: JG479_04255. Alternatively: ATP + UTP + L-Glutamine + H2O <=> ADP + Orthophosphate + CTP + L-Glutamate (R00573, EC 6.3.4.2). Catalysed by CTP synthase: JG479_04255.
4) CTP <=> CDP. ATP + CDP <=> ADP + CTP (R00570, EC 2.7.4.6). Catalysed by nucleoside-diphosphate kinase: ndk.

## NAD biosynthesis, aspartate => quinolinate => NAD (module M00115, complete in this genome)
1) L-Aspartate <=> Iminoaspartate. L-Aspartate + Oxygen <=> Iminoaspartate + Hydrogen peroxide (R00481, EC 1.4.3.16). Catalysed by L-aspartate oxidase: nadB (JG479_04180).
2) Iminoaspartate <=> Quinolinate. Quinolinate + 2 H2O + Orthophosphate <=> Iminoaspartate + Glycerone phosphate (R04292, EC 2.5.1.72). Catalysed by quinolinate synthase: nadA (JG479_06140).
3) Quinolinate <=> Nicotinate D-ribonucleotide. Nicotinate D-ribonucleotide + Diphosphate + CO2 <=> Quinolinate + 5-Phospho-alpha-D-ribose 1-diphosphate (R03348, EC 2.4.2.19). Catalysed by nicotinate-nucleotide pyrophosphorylase (carboxylating): nadC (JG479_14355).
